A KEGG organism pathway
Organism: Corynebacterium sp. 22KM0430
Derived from the reference map by orthology, which does not show that the pathway is active here.
Only part of this genome's gene assignments is listed here.

## Reactions
- Sulfate <=> Adenylyl sulfate. ATP + Sulfate <=> Diphosphate + Adenylyl sulfate (R00529, EC 2.7.7.4). Catalysed by sulfate adenylyltransferase subunit 2: cysD (OLX12_10490).

Name of this pathway: Sulfur metabolism - Corynebacterium sp. 22KM0430
KEGG pathway cork00920
Class: Metabolism > Energy metabolism
